# Nucleotide metabolism - Methanoculleus chikugoensis
KEGG pathway mchk01232
Organism: Methanoculleus chikugoensis (Prokaryotes > Archaea > Methanobacteriota > Methanoculleus)
Derived from the reference map by orthology, which does not show that the pathway is active here.
Only part of this genome's gene assignments is listed here.
Class: Pathway map

Pyrimidine ribonucleotide biosynthesis, UMP => UDP/UTP,CDP/CTP (module M00052, complete in this genome):
1. UMP <=> UDP. ATP + UMP <=> ADP + UDP (R00158, EC 2.7.4.22). Catalysed by uridylate kinase: MchiMG62_11600.
2. UDP <=> UTP. ATP + UDP <=> ADP + UTP (R00156, EC 2.7.4.6). Catalysed by nucleoside-diphosphate kinase: MchiMG62_08410.
3. UTP => CTP. ATP + UTP + Ammonia <=> ADP + Orthophosphate + CTP (R00571, EC 6.3.4.2). Catalysed by CTP synthase: pyrG (MchiMG62_21980). Alternatively: ATP + UTP + L-Glutamine + H2O <=> ADP + Orthophosphate + CTP + L-Glutamate (R00573, EC 6.3.4.2). Catalysed by CTP synthase: pyrG.
4. CTP <=> CDP. ATP + CDP <=> ADP + CTP (R00570, EC 2.7.4.6). Catalysed by nucleoside-diphosphate kinase: MchiMG62_08410.

Adenine ribonucleotide biosynthesis, IMP => ADP,ATP (module M00049, complete in this genome):
1. IMP => N6-(1,2-Dicarboxyethyl)-AMP. GTP + IMP + L-Aspartate <=> GDP + Orthophosphate + N6-(1,2-Dicarboxyethyl)-AMP (R01135, EC 6.3.4.4). Catalysed by adenylosuccinate synthase: MchiMG62_02160.
2. N6-(1,2-Dicarboxyethyl)-AMP => AMP. N6-(1,2-Dicarboxyethyl)-AMP <=> Fumarate + AMP (R01083, EC 4.3.2.2). Catalysed by adenylosuccinate lyase: MchiMG62_09050.
3. AMP <=> ADP. ATP + AMP <=> 2 ADP (R00127, EC 2.7.4.3). Catalysed by adenylate kinase: MchiMG62_07140; adenylate kinase: MchiMG62_22020.
4. ADP <=> ATP. ATP + NDP <=> ADP + Nucleoside triphosphate (R00331, EC 2.7.4.6). Catalysed by nucleoside-diphosphate kinase: MchiMG62_08410.

Deoxyribonucleotide biosynthesis, ADP/GDP/CDP/UDP => dATP/dGTP/dCTP/dUTP (module M00053, partly present):
1. ADP => dADP. dADP + Thioredoxin disulfide + H2O <=> Thioredoxin + ADP (R02017, EC 1.17.4.1). Catalysed by ribonucleoside-diphosphate reductase alpha chain: MchiMG62_23070.
2. dADP <=> dATP. ATP + dADP <=> ADP + dATP (R01137, EC 2.7.4.6). Catalysed by nucleoside-diphosphate kinase: MchiMG62_08410.
3. New starting compound: GDP => dGDP. dGDP + Thioredoxin disulfide + H2O <=> GDP + Thioredoxin (R02019, EC 1.17.4.1). Catalysed by ribonucleoside-diphosphate reductase alpha chain: MchiMG62_23070.
4. dGDP <=> dGTP. ATP + dGDP <=> ADP + dGTP (R01857, EC 2.7.4.6). Catalysed by nucleoside-diphosphate kinase: MchiMG62_08410.
5. New starting compound: CDP => dCDP. dCDP + Thioredoxin disulfide + H2O <=> Thioredoxin + CDP (R02024, EC 1.17.4.1). Catalysed by ribonucleoside-diphosphate reductase alpha chain: MchiMG62_23070.
6. dCDP <=> dCTP. ATP + dCDP <=> ADP + dCTP (R02326, EC 2.7.4.6). Catalysed by nucleoside-diphosphate kinase: MchiMG62_08410.
7. New starting compound: UDP <=> dUDP. dUDP + Thioredoxin disulfide + H2O <=> Thioredoxin + UDP (R02018, EC 1.17.4.1). Catalysed by ribonucleoside-diphosphate reductase alpha chain: MchiMG62_23070.
8. dUDP <=> dUTP. ATP + dUDP <=> ADP + dUTP (R02331, EC 2.7.4.6). Catalysed by nucleoside-diphosphate kinase: MchiMG62_08410.

Pyrimidine deoxyribonucleotide biosynthesis, UDP => dTTP (module M00938, partly present):
1. UDP <=> dUDP. Reaction R02018 (MchiMG62_23070), as in step 7 of module M00053.
2. dUDP <=> dUTP. Reaction R02331 (MchiMG62_08410), as in step 8 of module M00053.
3. dUTP => dUMP. Reaction R02100.
4. dUMP => dTMP. dUMP + 5,10-Methylenetetrahydrofolate <=> Dihydrofolate + dTMP (R02101, EC 2.1.1.45). Catalysed by thymidylate synthase: MchiMG62_06720.
5. dTMP => dTDP. ATP + dTMP <=> ADP + dTDP (R02094, EC 2.7.4.9). Catalysed by dTMP kinase: MchiMG62_18830.
6. dTDP <=> dTTP. ATP + dTDP <=> ADP + dTTP (R02093, EC 2.7.4.6). Catalysed by nucleoside-diphosphate kinase: MchiMG62_08410.

Guanine ribonucleotide biosynthesis, IMP => GDP,GTP (module M00050, partly present):
1. IMP => Xanthosine 5'-phosphate. IMP + NAD+ + H2O <=> Xanthosine 5'-phosphate + NADH + H+ (R01130, EC 1.1.1.205). Catalysed by IMP dehydrogenase: MchiMG62_18800.
2. Xanthosine 5'-phosphate => GMP. ATP + Xanthosine 5'-phosphate + Ammonia <=> AMP + Diphosphate + GMP (R01230, EC 6.3.5.2). Catalysed by GMP synthase (glutamine-hydrolysing): MchiMG62_08590, MchiMG62_21990. Alternatively: ATP + Xanthosine 5'-phosphate + L-Glutamine + H2O <=> AMP + Diphosphate + GMP + L-Glutamate (R01231, EC 6.3.5.2). Catalysed by GMP synthase (glutamine-hydrolysing): MchiMG62_08590, MchiMG62_21990.
3. GMP <=> GDP. Reaction R00332.
4. GDP <=> GTP. ATP + GDP <=> ADP + GTP (R00330, EC 2.7.4.6). Catalysed by nucleoside-diphosphate kinase: MchiMG62_08410.

Further reactions:
IMP => Inosine. IMP + H2O <=> Inosine + Orthophosphate (R01126, EC 3.1.3.5). Catalysed by 5'-nucleotidase: MchiMG62_13090; 5'/3'-nucleotidase: MchiMG62_15820.
AMP => Adenosine. AMP + H2O <=> Adenosine + Orthophosphate (R00183, EC 3.1.3.5). Catalysed by 5'-nucleotidase: MchiMG62_13090; 5'/3'-nucleotidase: MchiMG62_15820.
GMP => Guanosine. GMP + H2O <=> Guanosine + Orthophosphate (R01227, EC 3.1.3.5). Catalysed by 5'-nucleotidase: MchiMG62_13090; 5'/3'-nucleotidase: MchiMG62_15820.
Adenine <=> AMP. AMP + Diphosphate <=> Adenine + 5-Phospho-alpha-D-ribose 1-diphosphate (R00190, EC 2.4.2.7). Catalysed by adenine phosphoribosyltransferase: MchiMG62_21490.
AMP => Adenine. AMP + Orthophosphate <=> Adenine + D-Ribose 1,5-bisphosphate (R10836, EC 2.4.2.57). Catalysed by AMP phosphorylase: MchiMG62_06790.
Adenine => Hypoxanthine. Adenine + H2O <=> Hypoxanthine + Ammonia (R01244, EC 3.5.4.2). Catalysed by adenine deaminase: ade (MchiMG62_17050).
dGTP => Deoxyguanosine. dGTP + H2O <=> Deoxyguanosine + Triphosphate (R01856, EC 3.1.5.1). Catalysed by dGTPase: MchiMG62_05750.
dGMP => Deoxyguanosine. dGMP + H2O <=> Deoxyguanosine + Orthophosphate (R01968, EC 3.1.3.5). Catalysed by 5'-nucleotidase: MchiMG62_13090; 5'/3'-nucleotidase: MchiMG62_15820.
Cytosine => Uracil. Cytosine + H2O <=> Uracil + Ammonia (R00974, EC 3.5.4.1). Catalysed by cytosine/creatinine deaminase: MchiMG62_09550.
UMP => Uridine. UMP + H2O <=> Uridine + Orthophosphate (R00963, EC 3.1.3.5). Catalysed by 5'-nucleotidase: MchiMG62_13090; 5'/3'-nucleotidase: MchiMG62_15820.
UMP => Uracil. UMP + Orthophosphate <=> Uracil + D-Ribose 1,5-bisphosphate (R10838, EC 2.4.2.57). Catalysed by AMP phosphorylase: MchiMG62_06790.
CMP => Cytidine. CMP + H2O <=> Cytidine + Orthophosphate (R00511, EC 3.1.3.5). Catalysed by 5'-nucleotidase: MchiMG62_13090; 5'/3'-nucleotidase: MchiMG62_15820.
Cytidine => CMP. ATP + Cytidine <=> ADP + CMP (R00513, EC 2.7.1.213). Catalysed by nucleoside kinase: MchiMG62_09930.
CMP <=> CDP. ATP + CMP <=> ADP + CDP (R00512, EC 2.7.4.25). Catalysed by CMP/dCMP kinase: MchiMG62_07160.
CMP => Cytosine. CMP + Orthophosphate <=> Cytosine + D-Ribose 1,5-bisphosphate (R10837, EC 2.4.2.57). Catalysed by AMP phosphorylase: MchiMG62_06790.
dUMP => dUDP. ATP + dUMP <=> ADP + dUDP (R02098, EC 2.7.4.9). Catalysed by dTMP kinase: MchiMG62_18830.
dUMP => Deoxyuridine. dUMP + H2O <=> Deoxyuridine + Orthophosphate (R02102, EC 3.1.3.5). Catalysed by 5'-nucleotidase: MchiMG62_13090; 5'/3'-nucleotidase: MchiMG62_15820.
dCMP => Deoxycytidine. dCMP + H2O <=> Deoxycytidine + Orthophosphate (R01664, EC 3.1.3.5). Catalysed by 5'-nucleotidase: MchiMG62_13090; 5'/3'-nucleotidase: MchiMG62_15820.
dCMP <=> dCDP. ATP + dCMP <=> ADP + dCDP (R01665, EC 2.7.4.25). Catalysed by CMP/dCMP kinase: MchiMG62_07160.
dCTP => dUTP. dCTP + H2O <=> dUTP + Ammonia (R02325, EC 3.5.4.13). Catalysed by dCTP deaminase: MchiMG62_06830, dcd (MchiMG62_08920).
dTMP => Thymidine. dTMP + H2O <=> Thymidine + Orthophosphate (R01569, EC 3.1.3.5). Catalysed by 5'-nucleotidase: MchiMG62_13090; 5'/3'-nucleotidase: MchiMG62_15820.
Inosine <=> IMP. ATP + Inosine <=> ADP + IMP (R01131, EC 2.7.1.73). Catalysed by nucleoside kinase: MchiMG62_09930.
Xanthosine 5'-phosphate => Xanthosine. Xanthosine 5'-phosphate + H2O <=> Xanthosine + Orthophosphate (R02719, EC 3.1.3.5). Catalysed by 5'-nucleotidase: MchiMG62_13090; 5'/3'-nucleotidase: MchiMG62_15820.
ATP => ADP. ATP + H2O <=> ADP + Orthophosphate (R00086, EC 3.6.1.15). Catalysed by nucleoside-triphosphatase: MchiMG62_02290.
ATP => dATP. ATP + Formate <=> dATP + CO2 + H2O (R11634, EC 1.1.98.6). Catalysed by ribonucleoside-triphosphate reductase (formate): MchiMG62_04390.
GTP => dGTP. GTP + Formate <=> dGTP + CO2 + H2O (R11633, EC 1.1.98.6). Catalysed by ribonucleoside-triphosphate reductase (formate): MchiMG62_04390.
UTP => dUTP. UTP + Formate <=> dUTP + CO2 + H2O (R11635, EC 1.1.98.6). Catalysed by ribonucleoside-triphosphate reductase (formate): MchiMG62_04390.
CTP => dCTP. CTP + Formate <=> dCTP + CO2 + H2O (R11636, EC 1.1.98.6). Catalysed by ribonucleoside-triphosphate reductase (formate): MchiMG62_04390.
Guanosine <=> GMP. ATP + Guanosine <=> ADP + GMP (R01228, EC 2.7.1.73). Catalysed by nucleoside kinase: MchiMG62_09930.
XTP => Xanthosine 5'-phosphate. XTP + H2O <=> Xanthosine 5'-phosphate + Diphosphate (R02720, EC 3.6.1.66). Catalysed by XTP/dITP diphosphohydrolase: MchiMG62_25670.
dIDP <=> dITP. ATP + dIDP <=> ADP + dITP (R03530, EC 2.7.4.6). Catalysed by nucleoside-diphosphate kinase: MchiMG62_08410.
dITP => 2'-Deoxyinosine 5'-phosphate. dITP + H2O <=> 2'-Deoxyinosine 5'-phosphate + Diphosphate (R03531, EC 3.6.1.66). Catalysed by XTP/dITP diphosphohydrolase: MchiMG62_25670.
2'-Deoxyinosine 5'-phosphate => Deoxyinosine. 2'-Deoxyinosine 5'-phosphate + H2O <=> Deoxyinosine + Orthophosphate (R12958, EC 3.1.3.5). Catalysed by 5'-nucleotidase: MchiMG62_13090; 5'/3'-nucleotidase: MchiMG62_15820.
IDP <=> ITP. ATP + IDP <=> ADP + ITP (R00722, EC 2.7.4.6). Catalysed by nucleoside-diphosphate kinase: MchiMG62_08410.
dAMP <=> dADP. ATP + dAMP <=> ADP + dADP (R01547, EC 2.7.4.3). Catalysed by adenylate kinase: MchiMG62_07140; adenylate kinase: MchiMG62_22020.
dAMP => Deoxyadenosine. dAMP + H2O <=> Deoxyadenosine + Orthophosphate (R02088, EC 3.1.3.5). Catalysed by 5'-nucleotidase: MchiMG62_13090; 5'/3'-nucleotidase: MchiMG62_15820.

Modules complete in this genome:
Adenine ribonucleotide biosynthesis, IMP => ADP,ATP (M00049)
Pyrimidine ribonucleotide biosynthesis, UMP => UDP/UTP,CDP/CTP (M00052)
